Organism: Mus musculus
Category: Metabolite Pathway / Metabolic
Propagated by homology from PW016039

Description:
Phosphatidylethanolamines (PE) are a class of phospholipids that incorporate a phosphoric acid headgroup into a diacylglycerol backbone. They are the second most abundant phospholipid in eukaryotic cell membranes, and contrary to phosphatidylcholine, it is concentrated with phosphatidylserine in the cell membrane's inner leaflet. In the visualization, all enzymes that are dark green in colour are membrane-localized. The first pathway synthesizes phosphatidylethanolamine from ethanolamine via the Kennedy pathway. First, the cytosol-localized enzyme choline/ethanolamine kinase catalyzes the conversion of choline into phosphocholine. Second, choline-phosphate cytidylyltransferase, localized to the endoplasmic reticulum membrane, catalyzes the conversion of phosphocholine to CDP-choline. Last, choline/ethanolaminephosphotransferase catalyzes phosphatidylcholine biosynthesis from CDP-choline. It requires either magnesium or manganese ions as cofactors. Phosphatidylethanolamine is also synthesized from phosphatidylserine at the mitochondrial inner membrane by phosphatidylserine decarboxylase. Phosphatidylserine, itself, is synthesized using a base-exchange reaction with phosphatidylcholine. This reaction is catalyzed by phosphatidylserine synthase which is located in the endoplasmic reticulum membrane.

Steps:
1. PC(16:0/22:5(4Z,7Z,10Z,13Z,16Z)) + L-Serine => Choline + PS(16:0/22:5(4Z,7Z,10Z,13Z,16Z)); enzyme: Phosphatidylserine synthase 1 (Ptdss1); EC 2.7.8.-
2. Transport: PS(16:0/22:5(4Z,7Z,10Z,13Z,16Z)) [Endoplasmic Reticulum Membrane] => PS(16:0/22:5(4Z,7Z,10Z,13Z,16Z)) [Mitochondrial Inner Membrane]
3. PS(16:0/22:5(4Z,7Z,10Z,13Z,16Z)) => PE(16:0/22:5(4Z,7Z,10Z,13Z,16Z)) + Carbon dioxide; enzyme: Phosphatidylserine decarboxylase proenzyme, mitochondrial (Pisd)
4. Transport: PE(16:0/22:5(4Z,7Z,10Z,13Z,16Z)) [Endoplasmic Reticulum Membrane] => PE(16:0/22:5(4Z,7Z,10Z,13Z,16Z)) [Mitochondrial Inner Membrane]
5. Ethanolamine + Adenosine triphosphate => Adenosine diphosphate + Hydrogen Ion + O-Phosphoethanolamine; enzyme: Choline kinase alpha (Chka); EC 2.7.1.82
6. Cytidine triphosphate + O-Phosphoethanolamine => CDP-Ethanolamine + Pyrophosphate; enzyme: Ethanolamine-phosphate cytidylyltransferase (Pcyt2); EC 2.7.7.14
7. CDP-Ethanolamine + DG(16:0/22:5(4Z,7Z,10Z,13Z,16Z)/0:0) => Cytidine monophosphate + PE(16:0/22:5(4Z,7Z,10Z,13Z,16Z)); enzyme: Choline/ethanolaminephosphotransferase 1 (Cept1)

Linked pathways:
Phosphatidylcholine Biosynthesis via PC(16:0/22:5(4Z,7Z,10Z,13Z,16Z))

Proteins:
Phosphatidylserine synthase 1 (Ptdss1, Q99LH2); Ethanolamine-phosphate cytidylyltransferase (Pcyt2, Q922E4); Choline kinase alpha (Chka, O54804); Choline/ethanolaminephosphotransferase 1 (Cept1, Q8BGS7); Phosphatidylserine decarboxylase proenzyme, mitochondrial (Pisd, Q8BSF4)

Metabolites:
Adenosine diphosphate; Adenosine triphosphate; CDP-Ethanolamine; Carbon dioxide; Choline; Cytidine monophosphate; Cytidine triphosphate; DG(16:0/22:5(4Z,7Z,10Z,13Z,16Z)/0:0); Ethanolamine; Hydrogen Ion; L-Serine; O-Phosphoethanolamine; PC(16:0/22:5(4Z,7Z,10Z,13Z,16Z)); PE(16:0/22:5(4Z,7Z,10Z,13Z,16Z)); PS(16:0/22:5(4Z,7Z,10Z,13Z,16Z)); Pyrophosphate

References:
PMID 19468303, PMID 15489334, PMID 15161093, PMID 21183079, PMID 10432300, PMID 16141072, PMID 6862014

Pathway: Phosphatidylethanolamine Biosynthesis PE(16:0/22:5(4Z,7Z,10Z,13Z,16Z)) (SMP0071390, PW072406)